One subsystem of 1432052.0 (lanl/friendlyNets), a genome-scale metabolic model of Eisenbergiella tayi: 15 reactions and 15 genes.
The model file names no subsystems; reactions are grouped by the subsystem or pathway that their identifiers have in BiGG, VMH, KEGG or MetaCyc, so a group may be only a fragment of its pathway.

1. N-Succinyl-LL-2,6-diaminoheptanedioate amidohydrolase, EC 3.5.1.18
   N-Succinyl-L-2,6-diaminopimelate + H2O <=> Succinate + LL-2,6-Diaminopimelate  (cytosol)
   Genes: WP_069411141.1 or WP_069408488.1

2. LL-2,6-Diaminoheptanedioate 2-epimerase, EC 5.1.1.7
   LL-2,6-Diaminopimelate <=> meso-2,6-Diaminopimelate  (cytosol)
   Genes: WP_009254478.1

3. UDP-N-acetylmuramoyl-L-alanyl-D-glutamate:(L)-meso-2,6-diaminoheptanedioate gamma-ligase (ADP-forming), EC 6.3.2.13
   UDP-N-acetylmuramoyl-L-alanyl-D-glutamate + ATP + meso-2,6-Diaminopimelate => UDP-N-acetylmuramoyl-L-alanyl-D-gamma-glutamyl-meso-2-6-diaminopimelate + ADP + Phosphate + H+  (cytosol)
   Genes: WP_069410969.1

4. UDP-N-acetylmuramoyl-L-alanyl-D-glutamyl-meso-2,6-diaminoheptanedioate:D-alanyl-D-alanine ligase(ADP-forming), EC 6.3.2.10, 6.3.2.15
   ATP + Ala-Ala + UDP-N-acetylmuramoyl-L-alanyl-D-gamma-glutamyl-meso-2-6-diaminopimelate => ADP + Phosphate + H+ + UDP-N-acetylmuramoyl-L-alanyl-D-glutamyl-6-carboxy-L-lysyl-D-alanyl- D-alanine  (cytosol)
   Genes: WP_242878373.1

5. meso-2,6-diaminoheptanedioate:NADP+ oxidoreductase (deaminating), EC 1.4.1.16
   H2O + NADP + meso-2,6-Diaminopimelate <=> L-2-Amino-6-oxopimelate + NADPH + NH3 + H+  (cytosol)
   Genes: BLA28_RS21385 [WP_044972538.1]

6. rxn03012, EC 3.5.99.-
   L-2-Amino-6-oxopimelate => H2O + H+ + tetrahydrodipicolinate  (cytosol)

7. 2,3,4,5-Tetrahydrodipicolinate:NADP+ oxidoreductase, EC 1.3.1.26
   NADP + tetrahydrodipicolinate <=> NADPH + H+ + Dihydrodipicolinate  (cytosol)
   Genes: dapB [WP_044967688.1]

8. 2,3,4,5-tetrahydrodipicolinate:NADP+ 4-oxidoreductase
   H2O + NADP + tetrahydrodipicolinate <=> NADPH + H+ + (2S,4S)-4-Hydroxy-2,3,4,5-tetrahydrodipicolinate  (cytosol)
   Genes: dapB [WP_044967688.1]

9. L-aspartate-4-semialdehyde hydro-lyase [adding pyruvate and cyclizing; (2S,4S)-4-hydroxy-2,3,4,5-tetrahydrodipicolinate-forming], EC 4.3.3.7
   Pyruvate + L-Aspartate4-semialdehyde <=> (2S,4S)-4-Hydroxy-2,3,4,5-tetrahydrodipicolinate + H2O + H+  (cytosol)
   Genes: WP_069409802.1 or WP_069154790.1 or WP_069408762.1 or BLA28_RS10215 [WP_081330221.1]

10. 2,3,4,5-tetrahydrodipicolinate:NAD+ 4-oxidoreductase, EC 1.17.1.8
   H2O + NAD + tetrahydrodipicolinate <=> NADH + H+ + (2S,4S)-4-Hydroxy-2,3,4,5-tetrahydrodipicolinate  (cytosol)
   Genes: dapB [WP_044967688.1]

11. Acetyl-CoA:L-2,3,4,5-tetrahydrodipicolinate N2-acetyltransferase, EC 2.3.1.89
   H2O + Acetyl-CoA + tetrahydrodipicolinate => CoA + L-2-Acetamido-6-oxopimelate  (cytosol)

12. Acetyl-L,L-diaminopimelate aminotransferase, EC 2.6.1.-
   L-2-Acetamido-6-oxopimelate + L-Glutamate => 2-Oxoglutarate + N-acetyl-LL-2,6-diaminopimelate  (cytosol)

13. LL-2,6-diaminoheptanedioate:2-oxoglutarate aminotransferase, EC 2.6.1.83
   2-Oxoglutarate + LL-2,6-Diaminopimelate => tetrahydrodipicolinate + H2O + L-Glutamate + H+  (cytosol)
   Genes: WP_069152085.1

14. N6-Acetyl-LL-2,6-diaminoheptanedioate amidohydrolase, EC 3.5.1.47
   N-acetyl-LL-2,6-diaminopimelate + H2O <=> Acetate + LL-2,6-Diaminopimelate  (cytosol)
   Genes: WP_069152040.1

15. meso-2,6-diaminoheptanedioate carboxy-lyase (L-lysine-forming), EC 4.1.1.20
   H+ + meso-2,6-Diaminopimelate => L-Lysine + CO2  (cytosol)
   Genes: BLA28_RS28370 [WP_069159586.1] or WP_069409301.1

Genes: WP_009254478.1, WP_069152040.1, WP_069410969.1, BLA28_RS21385, BLA28_RS28370, WP_069409301.1, WP_069152085.1, WP_242878373.1, dapB, WP_069411141.1, WP_069408488.1, WP_069409802.1, WP_069154790.1, WP_069408762.1, BLA28_RS10215

Subsystem: Lysine biosynthesis